Lysine biosynthesis in an organism or community that the file does not name
Subsystem of SRR9275250.asm1 (Gibbons-Lab/2021_microbiome_course_data), a genome-scale metabolic model of an organism or community that the file does not name. It holds 5 reactions and 2 genes.
The model file names no subsystems; reactions are grouped by the subsystem or pathway that their identifiers have in BiGG, VMH, KEGG or MetaCyc, so a group may be only a fragment of its pathway.

1. E N-acetyl-L,L-diaminopimelate aminotransferase, EC 2.6.1.-
   L-Glutamate + N-Acetyl-L-2-amino-6-oxopimelate <=> 2-Oxoglutarate + N6-Acetyl-LL-2,6-diaminoheptanedioate  (cytosol)
   Genes: k141_8_64
   Rhea 25315, 25316; KEGG R04467; MetaNetX MNXR95434

2. AACT
   Acetyl-CoA + 2-Oxoglutarate + H2O + 2 H+ <=> CoA + 2 Hydroxybutane 1 2 4 tricarboxylate C7H7O7  (cytosol)

3. HCITI
   2 Hydroxybutane 1 2 4 tricarboxylate C7H7O7 <=> Homoisocitrate C7H7O7  (cytosol)

4. HICITD
   Homoisocitrate C7H7O7 + NAD+ <=> 2 Oxoadipate + CO2 + 3 H+ + NADH  (cytosol)

5. N-acetyl-L,L-diaminopimelate deacetylase, EC 3.5.1.47
   H2O + N6-Acetyl-LL-2,6-diaminoheptanedioate <=> LL-2,6-Diaminoheptanedioate + Acetate  (cytosol)
   Genes: k141_5_13
   Rhea 20405, 20406; KEGG R02733; MetaNetX MNXR97140